Cofactor and Prosthetic Group Biosynthesis in Stenotrophomonas nitritireducens
Subsystem of KBase model GCF_001700965.1, a genome-scale metabolic model of Stenotrophomonas nitritireducens. It holds 4 reactions and 4 genes.
The model file names no subsystems; reactions are grouped by the subsystem or pathway that their identifiers have in BiGG, VMH, KEGG or MetaCyc, so a group may be only a fragment of its pathway.

reaction | equation | compartment | EC | gene rule | PMID
rxn08180_c0: Biotin synthase | S-Adenosyl-L-methionine + S + Dethiobiotin → L-Methionine + H+ + BIOT + 5'-Deoxyadenosine | cytosol | 2.8.1.6 | BCV67_RS08405 | -
rxn05293_c0: 2C-methyl-D-erythritol 2,4 cyclodiphosphate dehydratase | NADH + H+ + 2-C-methyl-D-erythritol2-4-cyclodiphosphate → H2O + NAD + 1-Hydroxy-2-methyl-2-butenyl 4-diphosphate | cytosol | - | BCV67_RS17425 | -
rxn09310_c0: thiazole phosphate synthesis | ATP + L-Tyrosine + L-Cysteine + 1-deoxy-D-xylulose5-phosphate → H2O + CO2 + PPi + AMP + L-Alanine + 2 H+ + 4-Methyl-5--2-phosphoethyl-thiazole + 4-Hydroxy-benzylalcohol | cytosol | - | BCV67_RS04950 and BCV67_RS04945 | -
rxn10094_c0: S-adenosylmethione:2-demethylmenaquinone methyltransferase | S-Adenosyl-L-methionine + 2-Demethylmenaquinone 8 → S-Adenosyl-homocysteine + H+ + Menaquinone 8 | cytosol | - | - | -

Genes: BCV67_RS08405, BCV67_RS17425, BCV67_RS04950, BCV67_RS04945